JB_bin_12_pep (JianfengLiu1/Biohydrogen_GEMs_iMeta): Threonine and Lysine Metabolism
Organism: an organism or community that the file does not name
10 reactions and 4 genes.
The model file names no subsystems; reactions are grouped by the subsystem or pathway that their identifiers have in BiGG, VMH, KEGG or MetaCyc, so a group may be only a fragment of its pathway.

- L-Homoserine + NADP+ <=> L-Aspartate 4-semialdehyde + H+ + NADPH in the cytosol. Homoserine dehydrogenase (NADPH) (EC 1.1.1.3), encoded by JB_bin_12_GM000384.
- L-Aspartate 4-semialdehyde + NADP+ + Phosphate <=> 4-Phospho-L-aspartate + H+ + NADPH in the cytosol. Aspartate-semialdehyde dehydrogenase (EC 1.2.1.11), no gene assigned.
- L-Aspartate + ATP <=> 4-Phospho-L-aspartate + ADP in the cytosol. Aspartate kinase (EC 2.7.2.4), no gene assigned.
- L-Aspartate 4-semialdehyde + Pyruvate => 2,3-Dihydrodipicolinate + 2 H2O + H+ in the cytosol. Dihydrodipicolinate synthase, no gene assigned.
- 2,3-Dihydrodipicolinate + H+ + NADPH => 2,3,4,5-Tetrahydrodipicolinate + NADP+ in the cytosol. Dihydrodipicolinate reductase (NADPH) (EC 1.3.1.26), no gene assigned.
- ATP + L-Homoserine => ADP + H+ + O-Phospho-L-homoserine in the cytosol. Homoserine kinase (EC 2.7.1.39), encoded by JB_bin_12_GM000383.
- H2O + O-Phospho-L-homoserine => Phosphate + L-Threonine in the cytosol. Threonine synthase (EC 4.2.3.1), encoded by JB_bin_12_GM000585.
- L-Threonine => Acetaldehyde + Glycine in the cytosol. Threonine aldolase (EC 4.1.2.48, 4.1.2.5), encoded by JB_bin_12_GM000397.
- LL-2,6-Diaminoheptanedioate <=> Meso-2,6-Diaminoheptanedioate in the cytosol. Diaminopimelate epimerase (EC 5.1.1.7), no gene assigned.
- Meso-2,6-Diaminoheptanedioate + H+ => CO2 + L-Lysine in the cytosol. Diaminopimelate decarboxylase (EC 4.1.1.20), no gene assigned.